ZS_bin_18_pep (JianfengLiu1/Biohydrogen_GEMs_iMeta): Cysteine Metabolism
Organism: an organism or community that the file does not name
4 reactions and 6 genes.
The model file names no subsystems; reactions are grouped by the subsystem or pathway that their identifiers have in BiGG, VMH, KEGG or MetaCyc, so a group may be only a fragment of its pathway.

- Cys Gly + H2O => L-Cysteine + Glycine in the cytosol. Alanyl aminopeptidase (cys-gly) (EC 3.4.11.1, 3.4.11.2, 3.4.11.23, 3.4.13.-, 3.4.13.18), encoded by ZS_bin_18_GM000470 or ZS_bin_18_GM000490 or ZS_bin_18_GM000576 or (ZS_bin_18_GM000470 and ZS_bin_18_GM000518).
- L-Cysteine + H2O => Hydrogen sulfide + Ammonium + Pyruvate in the cytosol. Cysteine Desulfhydrase (EC 4.4.1.1, 4.4.1.28, 4.4.1.8), encoded by ZS_bin_18_GM000096.
- H2O + Adenosine 3',5'-bisphosphate => AMP + Phosphate in the cytosol. 3',5'-bisphosphate nucleotidase (EC 3.1.3.7, 3.1.3.97), no gene assigned.
- Acetyl-CoA + L-Serine <=> O-Acetyl-L-serine + CoA in the cytosol. Serine O-acetyltransferase (EC 2.3.1.30), encoded by ZS_bin_18_GM000007.

Genes: ZS_bin_18_GM000470, ZS_bin_18_GM000490, ZS_bin_18_GM000576, ZS_bin_18_GM000518, ZS_bin_18_GM000096, ZS_bin_18_GM000007